Organism: Bos taurus
Category: Metabolic

## Description
A triglyceride (TG, triacylglycerol, TAG, or triacylglyceride) is an ester derived from glycerol and three fatty acids. Triglycerides are the main constituents of body fat in humans and other animals, as well as vegetable fat. They are also present in the blood to enable the bidirectional transference of adipose fat and blood glucose from the liver, and are a major component of human skin oils (Wikipedia). De novo biosynthesis of triglycerides is also known as the phosphatidic acid pathway, and it is mainly associated with the liver and adipose tissue. All membrane-localized enzymes are coloured dark green in the image. First, dihydroxyacetone phosphate (or glycerone phosphate) from glycolysis is used by the cytosolic enzyme glycerol-3-phosphate dehydrogenase [NAD(+)] to synthesize sn-glycerol 3-phosphate. Second, the mitochondrial outer membrane enzyme glycerol-3-phosphate acyltransferase esterifies an acyl-group to the sn-1 position of sn-glycerol 3-phosphate to form 1-acyl-sn-glycerol 3-phosphate (lysophosphatidic acid or LPA). The next three steps are localized to the endoplasmic reticulum membrane. The enzyme 1-acyl-sn-glycerol-3-phosphate acyltransferase converts LPA into phosphatidic acid (1,2-diacyl-sn-glycerol 3-phosphate) by esterifying an acyl-group to the sn-2 position of the glycerol backbone. Next, magnesium-dependent phosphatidate phosphatase catalyzes the conversion of phosphatidic acid into diacylglycerol. Last, the enzyme diacylglycerol O-acyltransferase synthesizes triacylglycerol from diacylglycerol and a fatty acyl-CoA.

## Proteins
Glycerol-3-phosphate dehydrogenase [NAD(+)], cytoplasmic (GPD1, Q5EA88); Dihydroxyacetone phosphate acyltransferase (GNPAT, A4IF87); Lipin 1 (LPIN1, E1BPE8); Diacylglycerol O-acyltransferase 1 (DGAT1, Q8MK44); 1-acyl-sn-glycerol-3-phosphate acyltransferase alpha (AGPAT1, Q95JH2)

## Metabolites
Coenzyme A; DG(15:0/16:0/0:0); Dihydroxyacetone phosphate; Eicosapentaenoyl-CoA; Glycerol 3-phosphate; Hydrogen Ion; LPA(15:0/0:0); NAD; NADH; PA(15:0/16:0); Palmityl-CoA; Pentadecanoyl-CoA; Phosphate; TG(15:0/16:0/20:5(5Z,8Z,11Z,14Z,17Z)); Water

## Reactions
1. NADH + Dihydroxyacetone phosphate + Hydrogen Ion => NAD + Glycerol 3-phosphate; catalysed by Glycerol-3-phosphate dehydrogenase [NAD(+)], cytoplasmic (GPD1)
2. Pentadecanoyl-CoA + Glycerol 3-phosphate => Coenzyme A + LPA(15:0/0:0); catalysed by Dihydroxyacetone phosphate acyltransferase (GNPAT)
3. Transport: LPA(15:0/0:0) [Mitochondrial Outer Membrane] => LPA(15:0/0:0) [Endoplasmic Reticulum Membrane]
4. Palmityl-CoA + LPA(15:0/0:0) => Coenzyme A + PA(15:0/16:0); catalysed by 1-acyl-sn-glycerol-3-phosphate acyltransferase alpha (AGPAT1)
5. Water + PA(15:0/16:0) => DG(15:0/16:0/0:0) + Phosphate; catalysed by Lipin 1 (LPIN1)
6. Eicosapentaenoyl-CoA + DG(15:0/16:0/0:0) => Coenzyme A + TG(15:0/16:0/20:5(5Z,8Z,11Z,14Z,17Z)); catalysed by Diacylglycerol O-acyltransferase 1 (DGAT1)

## Linked pathways
Glycolysis via Dihydroxyacetone phosphate

Pathway: De Novo Triacylglycerol Biosynthesis TG(15:0/16:0/20:5(5Z,8Z,11Z,14Z,17Z)) (SMP0073536, PW074552)